Fructose and mannose metabolism in an organism or community that the file does not name
Subsystem of HOT1A3_annotate_genome_gapfill_model_SEED_model (wosnat/HOT1A3-model), a genome-scale metabolic model of an organism or community that the file does not name. It holds 5 reactions and 7 genes.
The model file names no subsystems; reactions are grouped by the subsystem or pathway that their identifiers have in BiGG, VMH, KEGG or MetaCyc, so a group may be only a fragment of its pathway.

reaction | equation | compartment | EC | gene rule | PMID
rxn01492_c0: ATP:D-fructose-1-phosphate 6-phosphotransferase | ATP + D-fructose-1-phosphate -> ADP + H+ + D-fructose-1,6-bisphosphate | cytosol_0 | 2.7.1.56 | ACZ81_RS00975 | -
rxn03962_c0: GDP-L-fucose:NADP+ 4-oxidoreductase (3,5-epimerizing) | NADP + GDP-L-fucose <-> NADPH + H+ + GDP-4-dehydro-D-rhamnose | cytosol_0 | 1.1.1.271 | ACZ81_RS17085 | -
rxn01329_c0: D-Mannose 6-phosphate 1,6-phosphomutase | D-mannose-6-phosphate <-> D-Mannose1-phosphate | cytosol_0 | 5.4.2.8 | ACZ81_RS17260 or ACZ81_RS09755 | -
rxn00641_c0: GTP:alpha-D-mannose-1-phosphate guanylyltransferase | GTP + D-Mannose1-phosphate -> PPi + GDP-mannose | cytosol_0 | 2.7.7.13 | ACZ81_RS07965 or ACZ81_RS17255 | -
rxn00642_c0: GDP mannose 4 6 hydro lyase GDP 4 dehydro 6 deoxy D mannose forming | GDP-mannose -> H2O + GDP-4-dehydro-D-rhamnose | cytosol_0 | 4.2.1.47 | ACZ81_RS17155 | -